De Novo Triacylglycerol Biosynthesis TG(21:0/i-12:0/15:0) (SMP0035667, PW036569)

Organism: Homo sapiens
Category: Metabolic

Description
A triglyceride (TG, triacylglycerol, TAG, or triacylglyceride) is an ester derived from glycerol and three fatty acids. Triglycerides are the main constituents of body fat in humans and other animals, as well as vegetable fat. They are also present in the blood to enable the bidirectional transference of adipose fat and blood glucose from the liver, and are a major component of human skin oils. (Wikipedia) De novo biosynthesis of triglycerides is also known as the phosphatidic acid pathway, and it is mainly associated with the liver and adipose tissue. All membrane-localized enzymes are coloured dark green in the image. First, dihydroxyacetone phosphate (or glycerone phosphate) from glycolysis is used by the cytosolic enzyme glycerol-3-phosphate dehydrogenase [NAD(+)] to synthesize sn-glycerol 3-phosphate. Second, the mitochondrial outer membrane enzyme glycerol-3-phosphate acyltransferase esterifies an acyl-group to the sn-1 position of sn-glycerol 3-phosphate to form 1-acyl-sn-glycerol 3-phosphate (lysophosphatidic acid or LPA). The next three steps are localized to the endoplasmic reticulum membrane. The enzyme 1-acyl-sn-glycerol-3-phosphate acyltransferase converts LPA into phosphatidic acid (1,2-diacyl-sn-glycerol 3-phosphate) by esterifying an acyl-group to the sn-2 position of the glycerol backbone. Next, magnesium-dependent phosphatidate phosphatase catalyzes the conversion of phosphatidic acid into diacylglycerol. Last, the enzyme diacylglycerol O-acyltransferase synthesizes triacylglycerol from diacylglycerol and a fatty acyl-CoA.

Reactions and transport
1. NADH + Dihydroxyacetone phosphate + Hydrogen Ion => NAD + Glycerol 3-phosphate; catalysed by Glycerol-3-phosphate dehydrogenase [NAD(+)], cytoplasmic (GPD1)
2. Heneicosanoyl-CoA + Glycerol 3-phosphate => Coenzyme A + LPA(21:0/0:0); catalysed by Glycerol-3-phosphate acyltransferase 1, mitochondrial (GPAM)
3. LPA(21:0/0:0) + Isododecanoyl-CoA => Coenzyme A + PA(21:0/i-12:0); catalysed by 1-acyl-sn-glycerol-3-phosphate acyltransferase alpha (AGPAT1)
4. PA(21:0/i-12:0) + Water => Phosphate + DG(21:0/i-12:0/0:0); catalysed by Phosphatidate phosphatase LPIN1 (LPIN1)
5. Pentadecanoyl-CoA + DG(21:0/i-12:0/0:0) => Coenzyme A + TG(21:0/i-12:0/15:0); catalysed by Diacylglycerol O-acyltransferase 1 (DGAT1)

Linked pathways
Glycolysis via Dihydroxyacetone phosphate

Proteins
Glycerol-3-phosphate acyltransferase 1, mitochondrial (GPAM, Q9HCL2); Glycerol-3-phosphate dehydrogenase [NAD(+)], cytoplasmic (GPD1, P21695); 1-acyl-sn-glycerol-3-phosphate acyltransferase alpha (AGPAT1, Q99943); Diacylglycerol O-acyltransferase 1 (DGAT1, O75907); Phosphatidate phosphatase LPIN1 (LPIN1, Q14693)

Metabolites
Coenzyme A; DG(21:0/i-12:0/0:0); Dihydroxyacetone phosphate; Glycerol 3-phosphate; Heneicosanoyl-CoA; Hydrogen Ion; Isododecanoyl-CoA; LPA(21:0/0:0); NAD; NADH; PA(21:0/i-12:0); Pentadecanoyl-CoA; Phosphate; TG(21:0/i-12:0/15:0); Water

References
PMID 18238778, PMID 21873652, PMID 16214399, PMID 8944226, PMID 24549054, PMID 7772607, PMID 14702039, PMID 17974005